Valine, leucine and isoleucine biosynthesis in Bradyrhizobium oligotrophicum S58
Subsystem of Path2Models BMID000000142600, a genome-scale metabolic model of Bradyrhizobium oligotrophicum S58. It holds 24 reactions and 27 genes.
The model assigns no subsystems; reactions are grouped by the KEGG pathway of their KEGG reaction, so a group may be only a fragment of its pathway. Arrows are two-way because the pipeline did not curate directions.

1. R03898 (MNXR15483_i), EC 4.2.1.35
   H2O + citraconate(2-) <-> D-erythro-3-methylmalate(2-)  (intracellular)
   Genes: leuD or leuC or leuD or leuC

2. (2R,3S)-3-methylmalate:NAD+ oxidoreductase (MNXR14719_i), EC 1.1.1.85, 1.1.1.n5
   NADH(2-) + CO(2) + 2-oxobutanoate <-> D-erythro-3-methylmalate(2-) + NAD(+)  (intracellular)
   Genes: leuB or S58_RS25255 or S58_RS25410

3. 3-Isopropylmalate:NAD+ oxidoreductase (MNXR3132_i), EC 1.1.1.85
   H(+) + NADH(2-) + (2S)-2-isopropyl-3-oxosuccinate(2-) <-> NAD(+) + (2R,3S)-3-isopropylmalate(2-)  (intracellular)
   Genes: leuB or S58_RS25255 or S58_RS25410

4. 3-Isopropylmalate hydro-lyase (MNXR3133_i), EC 4.2.1.33
   (2R,3S)-3-isopropylmalate(2-) <-> 2-isopropylmaleate(2-) + H2O  (intracellular)
   Genes: leuD or leuC or leuD or leuC

5. 2-Isopropylmalate hydro-lyase (MNXR3134_i), EC 4.2.1.33
   (2S)-2-isopropylmalate(2-) <-> 2-isopropylmaleate(2-) + H2O  (intracellular)
   Genes: leuD or leuC or leuD or leuC

6. L-leucine:NAD+ oxidoreductase (deaminating) (MNXR5732_i), EC 1.4.1.9
   H(+) + NADH(2-) + NH4(+) + 4-methyl-2-oxopentanoate <-> L-leucine zwitterion + H2O + NAD(+)  (intracellular)
   Genes: S58_RS02790 or S58_RS30420

7. L-Leucine:2-oxoglutarate aminotransferase (MNXR31792_i), EC 2.6.1.42, 2.6.1.6, 2.6.1.67
   4-methyl-2-oxopentanoate + L-glutamate <-> L-leucine zwitterion + 2-oxoglutarate  (intracellular)
   Genes: S58_RS02790 or S58_RS30420

8. L-Valine:2-oxoglutarate aminotransferase (MNXR32586_i), EC 2.6.1.42, 2.6.1.6
   3-methyl-2-oxobutanoate + L-glutamate <-> L-valine zwitterion + 2-oxoglutarate  (intracellular)
   Genes: S58_RS02790 or S58_RS30420

9. L-Isoleucine:2-oxoglutarate aminotransferase (MNXR31743_i), EC 2.6.1.42, 2.6.1.67
   2-oxoglutarate + L-isoleucine zwitterion <-> (S)-3-methyl-2-oxovalerate + L-glutamate  (intracellular)
   Genes: S58_RS02790 or S58_RS30420

10. (R)-2,3-Dihydroxy-3-methylpentanoate hydro-lyase (MNXR1536_i), EC 4.2.1.9
   H2O + (S)-3-methyl-2-oxovalerate <-> (2R,3R)-2,3-dihydroxy-3-methylpentanoate  (intracellular)
   Genes: araD or ilvD or S58_RS22040 or ilvD or S58_RS25120 or ilvD or S58_RS28035

11. (R)-2,3-Dihydroxy-3-methylpentanoate:NADP+ oxidoreductase (isomerizing) (MNXR15892_i), EC 1.1.1.86
   H(+) + (R)-3-hydroxy-3-methyl-2-oxopentanoate + NADPH <-> (2R,3R)-2,3-dihydroxy-3-methylpentanoate + NADP(+)  (intracellular)
   Genes: ilvC

12. (R)-2,3-Dihydroxy-3-methylbutanoate:NADP+ oxidoreductase (isomerizing) (MNXR15675_i), EC 1.1.1.86
   H(+) + 3-hydroxy-3-methyl-2-oxobutanoate + NADPH <-> NADP(+) + 2,3-dihydroxy-3-methylbutanoate  (intracellular)
   Genes: ilvC

13. 2,3-Dihydroxy-3-methylbutanoate hydro-lyase (MNXR1535_i), EC 4.2.1.9
   2,3-dihydroxy-3-methylbutanoate <-> H2O + 3-methyl-2-oxobutanoate  (intracellular)
   Genes: araD or ilvD or S58_RS22040 or ilvD or S58_RS25120 or ilvD or S58_RS28035

14. acetyl-CoA:3-methyl-2-oxobutanoate C-acetyltransferase (thioester-hydrolysing, carboxymethyl-forming) (MNXR3135_i), EC 2.3.3.13, 4.1.3.12
   H2O + acetyl-CoA(4-) + 3-methyl-2-oxobutanoate <-> H(+) + CoA + (2S)-2-isopropylmalate(2-)  (intracellular)
   Genes: S58_RS10290 or cimA

15. L-Valine:pyruvate aminotransferase (MNXR5342_i), EC 2.6.1.66
   3-methyl-2-oxobutanoate + L-alanine zwitterion <-> L-valine zwitterion + pyruvate  (intracellular)
   Genes: S58_RS02790 or S58_RS30420

16. pyruvate:2-oxobutanoate acetaldehydetransferase (decarboxylating) (MNXR385_i), EC 2.2.1.6, 4.1.3.18
   H(+) + 2-oxobutanoate + pyruvate <-> (S)-2-hydroxy-2-ethyl-3-oxobutanoate + CO(2)  (intracellular)
   Genes: S58_RS04565 or S58_RS07760 or S58_RS10010 or ilvN or S58_RS16100 or S58_RS19090 or S58_RS24595 or S58_RS28545

17. (S)-2-Aceto-2-hydroxybutanoate:NADP+ oxidoreductase (isomerizing) (MNXR15893_i), EC 1.1.1.86, 5.4.99.3
   (S)-2-hydroxy-2-ethyl-3-oxobutanoate <-> (R)-3-hydroxy-3-methyl-2-oxopentanoate  (intracellular)
   Genes: ilvC

18. pyruvate:pyruvate acetaldehydetransferase (decarboxylating) (MNXR392_i), EC 2.2.1.6, 4.1.3.18
   H(+) + 2 pyruvate <-> CO(2) + 2-acetyllactate  (intracellular)
   Genes: S58_RS04565 or S58_RS07760 or S58_RS10010 or ilvN or S58_RS16100 or S58_RS19090 or S58_RS24595 or S58_RS28545

19. 2-Acetolactate methylmutase (MNXR6714_i), EC 1.1.1.86, 5.4.99.3
   3-hydroxy-3-methyl-2-oxobutanoate <-> 2-acetyllactate  (intracellular)
   Genes: ilvC

20. R01652 (MNXR3962_i), EC 1.1.1.85
   H(+) + (2S)-2-isopropyl-3-oxosuccinate(2-) <-> CO(2) + 4-methyl-2-oxopentanoate  (intracellular)
   Genes: leuB or S58_RS25255 or S58_RS25410

21. L-Valine:NAD+ oxidoreductase(deaminating) (MNXR14818_i), EC 1.4.1.23, 1.4.1.9
   H(+) + NADH(2-) + NH4(+) + 3-methyl-2-oxobutanoate <-> L-valine zwitterion + H2O + NAD(+)  (intracellular)
   Genes: S58_RS02790 or S58_RS30420

22. L-Isoleucine:NAD+ oxidoreductase(deaminating) (MNXR14982_i), EC 1.4.1.9
   H2O + L-isoleucine zwitterion + NAD(+) <-> H(+) + NADH(2-) + NH4(+) + (S)-3-methyl-2-oxovalerate  (intracellular)
   Genes: S58_RS02790 or S58_RS30420

23. L-threonine ammonia-lyase (2-oxobutanoate-forming) (MNXR5058_i), EC 4.3.1.19
   NH4(+) + 2-oxobutanoate <-> L-threonine zwitterion  (intracellular)
   Genes: S58_RS08620 or S58_RS10015 or S58_RS12700 or S58_RS18180

24. (R)-2-Methylmalate hydro-lyase (MNXR7636_i), EC 4.2.1.35
   H2O + citraconate(2-) <-> D-citramalate(2-)  (intracellular)
   Genes: leuD or leuC or leuD or leuC

Genes: S58_RS08620, S58_RS10015, S58_RS12700, S58_RS18180, S58_RS02790, S58_RS30420, leuD, leuC, leuB, S58_RS25255, S58_RS25410, ilvC, S58_RS10290, cimA, araD, ilvD, S58_RS22040, S58_RS25120, S58_RS28035, S58_RS04565, S58_RS07760, S58_RS10010, ilvN, S58_RS16100, S58_RS19090, S58_RS24595, S58_RS28545